KEGGMatrix (TheMEMOLab/SalmonMicrobialGenomeAtlas_SMGA): Pyruvate metabolism
Organism: an organism or community that the file does not name
44 reactions.
The model file names no subsystems; reactions are grouped by the subsystem or pathway that their identifiers have in BiGG, VMH, KEGG or MetaCyc, so a group may be only a fragment of its pathway.

reaction | equation | compartment | EC | gene rule | PMID
(R)-2-Ethylmalate 2-oxobutanoyl-lyase (CoA-acylating) | CoA + (R)-2-Ethylmalate ⇌ H2O + Acetyl-CoA + 2-Oxobutanoate | cytosol | - | - | -
Glyoxylate:oxygen oxidoreductase | pyr + O2 + CoA ⇌ CO2 + h2o2 + Acetyl-CoA | cytosol | - | - | -
Acetyl-CoA:formate C-acetyltransferase | for + Acetyl-CoA ⇌ pyr + CoA | cytosol | - | - | -
(S)-Lactate:ferricytochrome-c 2-oxidoreductase | 2 Cytochrome c3+ + lac-L ⇌ pyr + 2 H+ + 2 Cytochrome c2+ | cytosol | - | - | -
(R)-Lactate:ferricytochrome-c 2-oxidoreductase | 2 Cytochrome c3+ + lac-D ⇌ pyr + 2 H+ + 2 Cytochrome c2+ | cytosol | - | - | -
(R)-Lactate:ferricytochrome-c-553 2-oxidoreductase | lac-D + 2 Ferricytochrome c-553 ⇌ pyr + 2 Ferrocytochrome c-553 | cytosol | - | - | -
ATP:pyruvate,water phosphotransferase | H2O + ATP C10H12N5O13P3 + pyr ⇌ Phosphate + AMP C10H12N5O7P + pep | cytosol | - | - | -
ATP:pyruvate,orthophosphate phosphotransferase | ATP C10H12N5O13P3 + Phosphate + pyr ⇌ Diphosphate + AMP C10H12N5O7P + pep | cytosol | - | - | -
Orthophosphate:oxaloacetate carboxyl-lyase (phosphorylating) | Phosphate + oaa ⇌ H2O + CO2 + pep | cytosol | - | - | -
Pyrophosphate:oxaloacetate carboxy-lyase (transphosphorylating) | Diphosphate + oaa ⇌ Phosphate + CO2 + pep | cytosol | - | - | -
NTP:pyruvate O2-phosphotransferase | pyr + NTP ⇌ pep + NDP | cytosol | - | - | -
Pyruvaldehyde:NAD+ oxidoreductase | H2O + NAD+ + Methylglyoxal ⇌ pyr + H+ + NADH | cytosol | - | - | -
2-Oxopropanal:NADP+ oxidoreductase | H2O + NADP+ + Methylglyoxal ⇌ pyr + H+ + NADPH | cytosol | - | - | -
Pyruvate:oxygen 2-oxidoreductase (phosphorylating) | Phosphate + pyr + O2 ⇌ CO2 + h2o2 + actp | cytosol | - | - | -
Acetyl phosphate phosphohydrolase | H2O + actp ⇌ Phosphate + ac | cytosol | - | - | -
Acetyl-CoA hydrolase | H2O + Acetyl-CoA ⇌ CoA + ac | cytosol | - | - | -
Acetate:CoA ligase (AMP-forming) | ATP C10H12N5O13P3 + ac ⇌ Diphosphate + Acetyl adenylate | cytosol | - | - | -
Acetyl adenylate:CoA ligase (AMP-forming) | CoA + Acetyl adenylate ⇌ AMP C10H12N5O7P + Acetyl-CoA | cytosol | - | - | -
L-Malate glyoxylate-lyase (CoA-acetylating) | CoA + mal-L ⇌ H2O + glx + Acetyl-CoA | cytosol | - | - | -
Acetyl-CoA:propanoate CoA-transferase | Acetyl-CoA + ppa ⇌ ac + Propanoyl-CoA | cytosol | - | - | -
(S)-Lactate:oxygen 2-oxidoreductase(decarboxylating) | O2 + lac-L ⇌ H2O + CO2 + ac | cytosol | - | - | -
Pyrophosphate:acetate phosphotransferase | Diphosphate + ac ⇌ Phosphate + actp | cytosol | - | - | -
Acetaldehyde:(acceptor) oxidoreductase | H2O + Acetaldehyde + A ⇌ AH2 + ac | cytosol | - | - | -
rxn00749 | H2O + Acetaldehyde + Pyrroloquinoline-quinone ⇌ ac + PQQH2 | cytosol | - | - | -
Pyruvate:ferricytochrome-b1 oxidoreductase | H2O + pyr + q8 ⇌ CO2 + q8h2 + ac | cytosol | - | - | -
rxn03432 | CoA + 2-Propylmalate ⇌ H2O + Acetyl-CoA + 2-Oxovalerate | cytosol | - | - | -
(S)-Malate:NADP+ oxidoreductase(oxaloacetate-decarboxylating) | NAD+ + mal-L ⇌ CO2 + pyr + H+ + NADH | cytosol | - | - | -
(S)-Malate:NADP+ oxidoreductase(oxaloacetate-decarboxylating) | NADP+ + mal-L ⇌ CO2 + pyr + H+ + NADPH | cytosol | - | - | -
Oxaloacetate carboxy-lyase | oaa ⇌ CO2 + pyr | cytosol | - | - | -
acetylenedicarboxylate carboxy-lyase | H2O + 2-Butynedioic acid ⇌ CO2 + pyr | cytosol | - | - | -
rxn00164 | CO2 + pyr ⇌ enol-Oxaloacetate | cytosol | - | - | -
2-Hydroxyethylenedicarboxylate hydro-lyase | enol-Oxaloacetate ⇌ H2O + 2-Butynedioic acid | cytosol | - | - | -
(R)-Lactate:NAD+ oxidoreductase | NAD+ + lac-D ⇌ pyr + H+ + NADH | cytosol | - | - | -
(S)-Lactate:oxaloacetate oxidoreductase | lac-L + oaa ⇌ pyr + mal-L | cytosol | - | - | -
(S)-Malate:NADP+ oxidoreductase | NADP+ + mal-L ⇌ H+ + NADPH + oaa | cytosol | - | - | -
(S)-Malate:(acceptor) oxidoreductase | FAD + mal-L ⇌ oaa + FADH2 | cytosol | - | - | -
(S)-lactaldehyde:NAD+ oxidoreductase | H2O + NAD+ + L-Lactaldehyde ⇌ H+ + NADH + lac-L | cytosol | - | - | -
(S)-Lactate acetaldehyde-lyase | lac-L ⇌ Acetaldehyde + for | cytosol | - | - | -
LacR | lac-L ⇌ lac-D | cytosol | - | - | -
(R)-Lactaldehyde:NAD+ 2-oxidoreductase | H2O + NAD+ + D-Lactaldehyde ⇌ H+ + NADH + lac-D | cytosol | - | - | -
S-(2-Hydroxyacyl)glutathione hydrolase | H2O + (R)-S-Lactoylglutathione ⇌ Reduced glutathione + lac-D | cytosol | - | - | -
(R)-S-Lactoylglutathione methylglyoxal-lyase (isomerizing) | (R)-S-Lactoylglutathione ⇌ Reduced glutathione + Methylglyoxal | cytosol | - | - | -
(S)-Lactaldehyde:NADP+ oxidoreductase | NADP+ + L-Lactaldehyde ⇌ H+ + NADPH + Methylglyoxal | cytosol | - | - | -
(R)-Lactaldehyde:NAD+ oxidoreductase | NAD+ + D-Lactaldehyde ⇌ H+ + NADH + Methylglyoxal | cytosol | - | - | -